Glutathione metabolism in Desulfitobacterium hafniense DCB 2
Subsystem of AGORA2 Desulfitobacterium hafniense DCB 2, a genome-scale metabolic model of Desulfitobacterium hafniense DCB 2, version 2.01. It holds 4 reactions and 8 genes.

1. (5-Glutamyl)-peptide:amino-acid 5-glutamyltransferase (5GLUP5T1), EC 2.3.2.2
   L-3-Cyanoalanine + L-glutamate + proton ⇌ gamma-Glutamyl-beta-cyanoalanine + Water  (cytosol)
   Genes: DHAF_RS19320

2. (5-Glutamyl)-peptide:amino-acid 5-glutamyltransferase (5GLUP5T2), EC 2.3.2.2
   L-3-Cyanoalanine + L-glutamate + 2 proton → gamma-Glutamyl-3-aminopropiononitrile + Carbon dioxide + Water  (cytosol)
   Genes: DHAF_RS19320

3. Alanyl Aminopeptidase (Cys-Gly) (AMPTASECG), EC 3.4.11.1, 3.4.11.2, 3.4.11.23, 3.4.13.-, 3.4.13.18
   L-cysteinylglycine + Water → L-cysteine + Glycine  (cytosol)
   Genes: (DHAF_RS02305 or DHAF_RS17360) or (DHAF_RS17070 or DHAF_RS09250 or DHAF_RS08955 or DHAF_RS17055) or DHAF_RS14840

4. Gamma-glutamyltransferase (GGTA), EC 2.3.2.2
   L-cysteinylglycine + L-glutamate → Reduced glutathione + Water  (cytosol)
   Genes: DHAF_RS19320